Nitrosomonas_europaea_ATCC_19718_SEED_model (chaplenf/microBiome-v2.1): Reactions with no subsystem (part 2 of 2)
Organism: Nitrosomonas europaea ATCC 19718
295 reactions and 178 genes.

reaction | equation | compartment | EC | gene rule | PMID
9-methyl-decanoyl-ACP:malonyl-[acyl-carrier-protein] C-acyltransferase (decarboxylating) | H+ + Malonyl-acyl-carrierprotein- + 9-methyl-decanoyl-ACP → CO2 + ACP + 11-methyl-3-oxo-dodecanoyl-ACP | cytosol | 2.3.1.0 | peg.1579 and peg.1583 | -
11-methyl-3-oxo-dodecanoyl-ACP:NADP+ oxidoreductase | NADPH + H+ + 11-methyl-3-oxo-dodecanoyl-ACP ⇌ NADP + 11-methyl-3-hydroxy-dodecanoyl-ACP | cytosol | 1.1.1.0 | peg.1581 | -
11-methyl-3-hydroxy-dodecanoyl-ACP hydro-lyase | 11-methyl-3-hydroxy-dodecanoyl-ACP ⇌ H2O + 11-methyl-trans-dodec-2-enoyl-ACP | cytosol | 4.2.1.0 | peg.1639 | -
11-methyl-trans-dodec-2-enoyl-ACP:NAD+ oxidoreductase (A-specific) | NADH + H+ + 11-methyl-trans-dodec-2-enoyl-ACP → NADH_C21H27N7O14P2 + 11-methyl-dodecanoyl-ACP | cytosol | 1.3.1.0 | peg.2106 | -
11-methyl-dodecanoyl-ACP:malonyl-[acyl-carrier-protein] C-acyltransferase (decarboxylating) | H+ + Malonyl-acyl-carrierprotein- + 11-methyl-dodecanoyl-ACP → CO2 + ACP + 13-methyl-3-oxo-tetra-decanoyl-ACP | cytosol | 2.3.1.0 | peg.1579 and peg.1583 | -
13-methyl-3-oxo-tetra-decanoyl-ACP:NADP+ oxidoreductase | NADPH + H+ + 13-methyl-3-oxo-tetra-decanoyl-ACP ⇌ NADP + 13-methyl-3-hydroxy-tetra-decanoyl-ACP | cytosol | 1.1.1.0 | peg.1581 | -
13-methyl-3-hydroxy-tetra-decanoyl-ACP hydro-lyase | 13-methyl-3-hydroxy-tetra-decanoyl-ACP ⇌ H2O + 13-methyl-trans-tetra-dec-2-enoyl-ACP | cytosol | 4.2.1.0 | peg.1639 | -
13-methyl-trans-tetra-dec-2-enoyl-ACP:NAD+ oxidoreductase (A-specific) | NADH + H+ + 13-methyl-trans-tetra-dec-2-enoyl-ACP → NADH_C21H27N7O14P2 + 13-methyl-tetra-decanoyl-ACP | cytosol | 1.3.1.0 | peg.2106 | -
13-methyl-tetra-decanoyl-ACP:malonyl-[acyl-carrier-protein] C-acyltransferase (decarboxylating) | H+ + Malonyl-acyl-carrierprotein- + 13-methyl-tetra-decanoyl-ACP → CO2 + ACP + 15-methyl-3-oxo-hexa-decanoyl-ACP | cytosol | 2.3.1.0 | peg.1579 and peg.1583 | -
15-methyl-3-oxo-hexa-decanoyl-ACP:NADP+ oxidoreductase | NADPH + H+ + 15-methyl-3-oxo-hexa-decanoyl-ACP ⇌ NADP + 15-methyl-3-hydroxy-hexa-decanoyl-ACP | cytosol | 1.1.1.0 | peg.1581 | -
15-methyl-3-hydroxy-hexa-decanoyl-ACP hydro-lyase | 15-methyl-3-hydroxy-hexa-decanoyl-ACP ⇌ H2O + 15-methyl-trans-hexa-dec-2-enoyl-ACP | cytosol | 4.2.1.0 | peg.1639 | -
15-methyl-trans-hexa-dec-2-enoyl-ACP:NAD+ oxidoreductase (A-specific) | NADH + H+ + 15-methyl-trans-hexa-dec-2-enoyl-ACP → NADH_C21H27N7O14P2 + 15-methyl-hexa-decanoyl-ACP | cytosol | 1.3.1.0 | peg.2106 | -
CDP-diacylglycerol synthetase (n-C16:1) | CTP + 1,2-dihexadec-9-enoyl-sn-glycerol 3-phosphate ⇌ PPi + CDP-1,2-dihexadec-9-enoylglycerol | cytosol | 2.7.7.41 | peg.1644 | -
Phosphatidylserine syntase (n-C16:1) | L-Serine + CDP-1,2-dihexadec-9-enoylglycerol → CMP + H+ + phosphatidylserine dihexadec-9-enoyl | cytosol | 2.7.8.8 | peg.1269 | -
Phosphatidylserine decarboxylase (n-C16:1) | 2 H+ + phosphatidylserine dihexadec-9-enoyl ⇌ CO2 + phosphatidylethanolamine dihexadec-9enoyl | cytosol | 4.1.1.65 | peg.1270 | -
Phosphatidylglycerol synthase (n-C16:1) | Glycerol-3-phosphate + CDP-1,2-dihexadec-9-enoylglycerol ⇌ CMP + Phosphatidylglycerophosphate dihexadec-9-enoyl | cytosol | 2.7.8.5 | peg.2032 | -
phosphatidylglycerol phosphate phosphatase (n-C16:1) | H2O + Phosphatidylglycerophosphate dihexadec-9-enoyl → Phosphate + H+ + Phosphatidylglycerol dihexadec-9-enoyl | cytosol | 3.1.3.27 | peg.2448 | -
cardiolipin synthase (periplasmic, n-C16:1) | 2 Phosphatidylglycerol dihexadec-9-enoyl ⇌ Glycerol + cardiolipin tetrahexadec-9-enoyl | cytosol | - | - | -
cardiolipin synthase (periplasmic, n-C16:0) | 2 Phosphatidylglycerol dihexadecanoyl ⇌ Glycerol + cardiolipin tetrahexadecanoyl | cytosol | - | - | -
Glycerophosphodiester phosphodiesterase (Glycerophosphoglycerol) | H2O + Glycerophosphoglycerol ⇌ Glycerol-3-phosphate + Glycerol | cytosol | 3.1.4.46 | peg.357 | -
Phosphatidylglycerol synthase (n-C16:0) | Glycerol-3-phosphate + CDP-1,2-dihexadecanoylglycerol ⇌ CMP + Phosphatidylglycerophosphate dihexadecanoyl | cytosol | 2.7.8.5 | peg.2032 | -
phosphatidylglycerol phosphate phosphatase (n-C16:0) | H2O + Phosphatidylglycerophosphate dihexadecanoyl → Phosphate + H+ + Phosphatidylglycerol dihexadecanoyl | cytosol | 3.1.3.27 | peg.2448 | -
glycerol-3-phosphate acyltransferase (C16:0) | Glycerol-3-phosphate + Palmitoyl-ACP → ACP + 1-hexadecanoyl-sn-glycerol 3-phosphate | cytosol | 2.3.1.15 | peg.1578 and peg.217 | -
palmitoyl-1-acylglycerol-3-phosphate O-acyltransferase | Palmitoyl-CoA + 1-hexadecanoyl-sn-glycerol 3-phosphate → CoA + 1,2-dihexadecanoyl-sn-glycerol 3-phosphate | cytosol | 2.3.1.51 | - | -
CDP-diacylglycerol synthetase (n-C16:0) | CTP + 1,2-dihexadecanoyl-sn-glycerol 3-phosphate ⇌ PPi + CDP-1,2-dihexadecanoylglycerol | cytosol | 2.7.7.41 | peg.1644 | -
Phosphatidylserine syntase (n-C16:0) | L-Serine + CDP-1,2-dihexadecanoylglycerol → CMP + H+ + phosphatidylserine dihexadecanoyl | cytosol | 2.7.8.8 | peg.1269 | -
Phosphatidylserine decarboxylase (n-C16:0) | 2 H+ + phosphatidylserine dihexadecanoyl ⇌ CO2 + phosphatidylethanolamine dihexadecanoyl | cytosol | 4.1.1.65 | peg.1270 | -
glycerol-3-phosphate acyltransferase (C18:1) | Glycerol-3-phosphate + Octadecenoyl-ACP → ACP + 1-octadec-11-enoyl-sn-glycerol 3-phosphate | cytosol | 2.3.1.15 | peg.1578 and peg.217 | -
Phosphatidylglycerol synthase (n-C14:1) | Glycerol-3-phosphate + CDP-1,2-ditetradec-7-enoylglycerol ⇌ CMP + Phosphatidylglycerophosphate ditetradec-7-enoyl | cytosol | 2.7.8.5 | peg.2032 | -
phosphatidylglycerol phosphate phosphatase (n-C14:1) | H2O + Phosphatidylglycerophosphate ditetradec-7-enoyl → Phosphate + H+ + Phosphatidylglycerol ditetradec-7-enoyl | cytosol | 3.1.3.27 | peg.2448 | -
glycerol-3-phosphate dehydrogenase (menaquinone-8) | Glycerol-3-phosphate + Menaquinone 8 → Glycerone-phosphate + Menaquinol 8 | cytosol | 1.1.99.5 | peg.356 | -
isopentadecanoyl-CDPdiacylglycerol:sn-glycerol-3-phosphate 3-phosphatidyltransferase | Glycerol-3-phosphate + CDP-1,2-diisopentadecanoylglycerol ⇌ CMP + Diisopentadecanoylphosphatidylglycerophosphate | cytosol | 2.7.8.5 | peg.2032 | -
isopentadecanoyl-Phosphatidylglycerophosphate phosphohydrolase | H2O + Diisopentadecanoylphosphatidylglycerophosphate → Phosphate + H+ + Diisopentadecanoylphosphatidylglycerol | cytosol | 3.1.3.27 | peg.2448 | -
glycerol-3-phosphate acyltransferase (C16:1) | Glycerol-3-phosphate + Hexadecenoyl-ACP → ACP + 1-hexadec-9-enoyl-sn-glycerol 3-phosphate | cytosol | 2.3.1.15 | peg.1578 and peg.217 | -
isotetradecanoyl-CDPdiacylglycerol:sn-glycerol-3-phosphate 3-phosphatidyltransferase | Glycerol-3-phosphate + CDP-1,2-diisotetradecanoylglycerol ⇌ CMP + Diisotetradecanoylphosphatidylglycerophosphate | cytosol | 2.7.8.5 | peg.2032 | -
isotetradecanoyl-Phosphatidylglycerophosphate phosphohydrolase | H2O + Diisotetradecanoylphosphatidylglycerophosphate → Phosphate + H+ + Diisotetradecanoylphosphatidylglycerol | cytosol | 3.1.3.27 | peg.2448 | -
Phosphatidylglycerol synthase (n-C12:0) | Glycerol-3-phosphate + CDP-1,2-didodecanoylglycerol ⇌ CMP + Phosphatidylglycerophosphate didodecanoyl | cytosol | 2.7.8.5 | peg.2032 | -
phosphatidylglycerol phosphate phosphatase (n-C14:0) | H2O + Phosphatidylglycerophosphate didodecanoyl → Phosphate + H+ + Phosphatidylglycerol didodecanoyl | cytosol | 3.1.3.27 | peg.2448 | -
isohexadecanoyl-CDPdiacylglycerol:sn-glycerol-3-phosphate 3-phosphatidyltransferase | Glycerol-3-phosphate + CDP-1,2-diisohexadecanoylglycerol ⇌ CMP + Diisohexadecanoylphosphatidylglycerophosphate | cytosol | 2.7.8.5 | peg.2032 | -
isohexadecanoyl-Phosphatidylglycerophosphate phosphohydrolase | H2O + Diisohexadecanoylphosphatidylglycerophosphate → Phosphate + H+ + Diisohexadecanoylphosphatidylglycerol | cytosol | 3.1.3.27 | peg.2448 | -
Phosphatidylglycerol synthase (n-C14:0) | Glycerol-3-phosphate + CDP-1,2-ditetradecanoylglycerol ⇌ CMP + Phosphatidylglycerophosphate ditetradecanoyl | cytosol | 2.7.8.5 | peg.2032 | -
phosphatidylglycerol phosphate phosphatase (n-C14:0) | H2O + Phosphatidylglycerophosphate ditetradecanoyl → Phosphate + H+ + Phosphatidylglycerol ditetradecanoyl | cytosol | 3.1.3.27 | peg.2448 | -
Phosphatidylglycerol synthase (n-C18:1) | Glycerol-3-phosphate + CDP-1,2-dioctadec-11-enoylglycerol ⇌ CMP + Phosphatidylglycerophosphate dioctadec-11-enoyl | cytosol | 2.7.8.5 | peg.2032 | -
phosphatidylglycerol phosphate phosphatase (n-C18:1) | H2O + Phosphatidylglycerophosphate dioctadec-11-enoyl → Phosphate + H+ + Phosphatidylglycerol dioctadec-11-enoyl | cytosol | 3.1.3.27 | peg.2448 | -
anteisopentadecanoyl-CDPdiacylglycerol:sn-glycerol-3-phosphate 3-phosphatidyltransferase | Glycerol-3-phosphate + CDP-1,2-dianteisopentadecanoylglycerol ⇌ CMP + Dianteisopentadecanoylphosphatidylglycerophosphate | cytosol | 2.7.8.5 | peg.2032 | -
anteisopentadecanoyl-Phosphatidylglycerophosphate phosphohydrolase | H2O + Dianteisopentadecanoylphosphatidylglycerophosphate → Phosphate + H+ + Dianteisopentadecanoylphosphatidylglycerol | cytosol | 3.1.3.27 | peg.2448 | -
glycerol-3-phosphate acyltransferase (C14:0) | Glycerol-3-phosphate + Myristoyl-ACP → ACP + 1-tetradecanoyl-sn-glycerol 3-phosphate | cytosol | 2.3.1.15 | peg.1578 and peg.217 | -
glycerol-3-phosphate acyltransferase (C18:0) | Glycerol-3-phosphate + Octadecanoyl-ACP → ACP + 1-octadecanoyl-sn-glycerol 3-phosphate | cytosol | 2.3.1.15 | peg.1578 and peg.217 | -
palmitoyl-glycerol-3-phosphate O-acyltransferase | Glycerol-3-phosphate + Palmitoyl-CoA → CoA + 1-hexadecanoyl-sn-glycerol 3-phosphate | cytosol | 2.3.1.15 | peg.1578 and peg.217 | -
glycerol-3-phosphate acyltransferase (C12:0) | Glycerol-3-phosphate + Dodecanoyl-ACP → ACP + 1-dodecanoyl-sn-glycerol 3-phosphate | cytosol | 2.3.1.15 | peg.1578 and peg.217 | -
glycerol-3-phosphate acyltransferase (C14:1) | Glycerol-3-phosphate + Tetradecenoyl-ACP → ACP + 1-tetradec-7-enoyl-sn-glycerol 3-phosphate | cytosol | 2.3.1.15 | peg.1578 and peg.217 | -
aminopeptidase | H2O + gly-asn-L ⇌ Glycine + L-Asparagine | cytosol | - | peg.263 or peg.427 or peg.609 | -
aminopeptidase | H2O + Gly-Gln ⇌ Glycine + L-Glutamine | cytosol | 3.4.13.18 | peg.263 or peg.427 or peg.609 | -
aminopeptidase | H2O + L-alanylglycine ⇌ Glycine + L-Alanine | cytosol | 3.4.13.18 | peg.263 or peg.427 or peg.609 | -
aminopeptidase | H2O + gly-glu-L ⇌ L-Glutamate + Glycine | cytosol | - | peg.263 or peg.427 or peg.609 | -
10-Formyltetrahydrofolate:L-glutamate ligase (ADP-forming) | ATP + L-Glutamate + 10-Formyltetrahydrofolate → ADP + Phosphate + H+ + 10-Formyl-THF-L-glutamate | cytosol | 6.3.2.12 | peg.674 | -
4-Hydroxy-L-glutamate:2-oxoglutarate aminotransferase | 2-Oxoglutarate + 4-Hydroxy-L-glutamate ⇌ L-Glutamate + 4-Hydroxy-2-oxoglutarate | cytosol | 2.6.1.23 | peg.759 | -
aminopeptidase | H2O + ala-L-glu-L ⇌ L-Glutamate + L-Alanine | cytosol | - | peg.263 or peg.427 or peg.609 | -
(5-Glutamyl)-peptide:amino-acid 5-glutamyltransferase | L-Glutamate + H+ + L-3-Cyanoalanine → H2O + CO2 + gamma-Glutamyl-3-aminopropiononitrile | cytosol | 2.3.2.2 | peg.1279 | -
aminopeptidase | H2O + ala-L-asp-L ⇌ L-Alanine + L-Aspartate | cytosol | 3.4.13.18 | peg.263 or peg.427 or peg.609 | -
aminopeptidase | H2O + Ala-Gln ⇌ L-Alanine + L-Glutamine | cytosol | 3.4.13.18 | peg.263 or peg.427 or peg.609 | -
aminopeptidase | H2O + Ala-His ⇌ L-Alanine + L-Histidine | cytosol | 3.4.13.18 | peg.263 or peg.427 or peg.609 | -
aminopeptidase | H2O + Ala-Leu ⇌ L-Alanine + L-Leucine | cytosol | 3.4.13.18 | peg.263 or peg.427 or peg.609 | -
aminopeptidase | H2O + ala-L-Thr-L ⇌ L-Alanine + L-Threonine | cytosol | - | peg.263 or peg.427 or peg.609 | -
aminopeptidase | H2O + H+ + met-L-ala-L ⇌ L-Alanine + L-Methionine | cytosol | - | peg.263 or peg.427 or peg.609 | -
aminopeptidase | H2O + Gly-Met ⇌ Glycine + L-Methionine | cytosol | 3.4.13.18 | peg.263 or peg.427 or peg.609 | -
Gly-Cys aminopeptidase | H2O + Gly-Cys ⇌ Glycine + L-Cysteine | cytosol | 3.4.11.2 | peg.263 or peg.427 or peg.609 | -
Gly-Leu aminopeptidase | H2O + Gly-Leu ⇌ Glycine + L-Leucine | cytosol | 3.4.11.2 | peg.263 or peg.427 or peg.609 | -
aminopeptidase | H2O + gly-asp-L ⇌ Glycine + L-Aspartate | cytosol | 3.4.13.18 | peg.263 or peg.427 or peg.609 | -
Gly-Phe aminopeptidase | H2O + Gly-Phe ⇌ Glycine + L-Phenylalanine | cytosol | 3.4.11.2 | peg.263 or peg.427 or peg.609 | -
Gly-Try aminopeptidase | H2O + Gly-Tyr ⇌ Glycine + L-Tyrosine | cytosol | 3.4.11.2 | peg.263 or peg.427 or peg.609 | -
thiazole phosphate synthesis | ATP + L-Tyrosine + L-Cysteine + 1-deoxy-D-xylulose5-phosphate → H2O + CO2 + PPi + AMP + L-Alanine + 4-Methyl-5--2-phosphoethyl-thiazole + 4-Hydroxy-benzylalcohol | cytosol | - | (peg.1387 and peg.2249 and peg.272 and peg.273) or (peg.167 and peg.2249 and peg.272 and peg.273) or (peg.2249 and peg.272 and peg.273 and peg.556) | -
isopentadecanoyl-lipoteichoic acid synthesis (n=24), linked, N-acetylglucosamine substituted | 24 UDP-N-acetylglucosamine + Isopentadecanoyllipoteichoic acid (n=24), linked, unsubstituted ⇌ 24 UDP + Isopentadecanoyllipoteichoic acid (n=24), linked, N-acetyl-D-glucosamine | cytosol | 2.7.8.- | peg.2180 | -
isotetradecanoyl-lipoteichoic acid synthesis (n=24), linked, N-acetylglucosamine substituted | 24 UDP-N-acetylglucosamine + Isotetradecanoyllipoteichoic acid (n=24), linked, unsubstituted ⇌ 24 UDP + Isotetradecanoyllipoteichoic acid (n=24), linked, N-acetyl-D-glucosamine | cytosol | 2.7.8.- | peg.2180 | -
isotetradecanoyl-phosphatidate cytidylyltransferase | CTP + 1,2-diisotetradecanoyl-sn-glycerol 3-phosphate ⇌ PPi + CDP-1,2-diisotetradecanoylglycerol | cytosol | 2.7.7.41 | peg.1644 | -
isotetradecanoyl-CDPdiacylglycerol-serine O-phosphatidyltransferase | L-Serine + CDP-1,2-diisotetradecanoylglycerol → CMP + H+ + Diisotetradecanoylphosphatidylserine | cytosol | 2.7.8.8 | peg.1269 | -
isotetradecanoyl-phosphatidylserine decarboxylase | 2 H+ + Diisotetradecanoylphosphatidylserine ⇌ CO2 + Diisotetradecanoylphosphatidylethanolamine | cytosol | 4.1.1.65 | peg.1270 | -
4a-hydroxytetrahydrobiopterin hydro-lyase | 4a-Hydroxytetrahydrobiopterin ⇌ H2O + Dihydrobiopterin | cytosol | 4.2.1.96 | peg.77 | -
adenylate kinase (Inorganic triphosphate) | AMP + H+ + Triphosphate ⇌ ADP + PPi | cytosol | 2.7.4.3 | peg.1854 | -
acyl-CoA dehydrogenase (decanoyl-CoA) | NADH + H+ + (2E)-Decenoyl-CoA → NADH_C21H27N7O14P2 + Decanoyl-CoA | cytosol | 1.3.99.3 | peg.1487 | -
anteisoheptadecanoyl-lipoteichoic acid synthesis (n=24), linked, N-acetylglucosamine substituted | 24 UDP-N-acetylglucosamine + Anteisoheptadecanoyllipoteichoic acid (n=24), linked, unsubstituted ⇌ 24 UDP + Anteisoheptadecanoyllipoteichoic acid (n=24), linked, N-acetyl-D-glucosamine | cytosol | 2.7.8.- | peg.2180 | -
hydrogen peroxide reductase (thioredoxin) | H2O2 + trdrd → 2 H2O + trdox | cytosol | 1.11.1.- | peg.1006 or peg.2284 | -
4-amino-5-hydroxymethyl-2-methylpyrimidine synthetase | H2O + AIR ⇌ 0.5 O2 + Phosphate + 2 H+ + Glycolaldehyde + Toxopyrimidine | cytosol | - | peg.38 | -
Undecaprenyl-diphospho-N-acetylmuramoyl-(N-acetylglucosamine)- | ATP + NH3 + Undecaprenyl-diphospho-N-acetylmuramoyl--N-acetylglucosamine-L-ala-D-glu-meso-2-6-diaminopimeloyl-D-ala-D-ala → ADP + Phosphate + H+ + Undecaprenyl-diphospho-N-acetylmuramoyl-(N-acetylglucosamine)-L-alanyl-D-glutaminyl-meso-2,6-diaminopimeloyl-D-alanyl-D-alanine | cytosol | 6.3.1.2 | peg.488 | -
FACOAL150(ISO) | ATP + CoA + H+ + fa3 → PPi + AMP + fa3coa | cytosol | 6.2.1.3 | peg.1083 or peg.1488 or peg.1591 or peg.2136 | -
myristoyl-lipoteichoic acid synthesis (n=24), linked, N-acetylglucosamine substituted | 24 UDP-N-acetylglucosamine + Myristoyllipoteichoic acid (n=24), linked, unsubstituted ⇌ 24 UDP + Myristoyllipoteichoic acid (n=24), linked, N-acetyl-D-glucosamine | cytosol | 2.7.8.- | peg.2180 | -
palmitoyl-lipoteichoic acid synthesis (n=24), linked, N-acetylglucosamine substituted | 24 UDP-N-acetylglucosamine + Palmitoyllipoteichoic acid (n=24), linked, unsubstituted ⇌ 24 UDP + Palmitoyllipoteichoic acid (n=24), linked, N-acetyl-D-glucosamine | cytosol | 2.7.8.- | peg.2180 | -
isopentadecanoyl-phosphatidate cytidylyltransferase | CTP + 1,2-diisopentadecanoyl-sn-glycerol 3-phosphate ⇌ PPi + CDP-1,2-diisopentadecanoylglycerol | cytosol | 2.7.7.41 | peg.1644 | -
isopentadecanoyl-CDPdiacylglycerol-serine O-phosphatidyltransferase | L-Serine + CDP-1,2-diisopentadecanoylglycerol → CMP + H+ + Diisopentadecanoylphosphatidylserine | cytosol | 2.7.8.8 | peg.1269 | -
isopentadecanoyl-phosphatidylserine decarboxylase | 2 H+ + Diisopentadecanoylphosphatidylserine ⇌ CO2 + Diisopentadecanoylphosphatidylethanolamine | cytosol | 4.1.1.65 | peg.1270 | -
FACOAL150(anteiso) | ATP + CoA + H+ + fa4 → PPi + AMP + fa4coa | cytosol | 6.2.1.3 | peg.1083 or peg.1488 or peg.1591 or peg.2136 | -
FACOAL160(ISO) | ATP + CoA + H+ + fa6 → PPi + AMP + fa6coa | cytosol | 6.2.1.3 | peg.1083 or peg.1488 or peg.1591 or peg.2136 | -
anteisopentadecanoyl-phosphatidate cytidylyltransferase | CTP + 1,2-dianteisopentadecanoyl-sn-glycerol 3-phosphate ⇌ PPi + CDP-1,2-dianteisopentadecanoylglycerol | cytosol | 2.7.7.41 | peg.1644 | -
anteisopentadecanoyl-CDPdiacylglycerol-serine O-phosphatidyltransferase | L-Serine + CDP-1,2-dianteisopentadecanoylglycerol → CMP + H+ + Dianteisopentadecanoylphosphatidylserine | cytosol | 2.7.8.8 | peg.1269 | -
anteisopentadecanoyl-phosphatidylserine decarboxylase | 2 H+ + Dianteisopentadecanoylphosphatidylserine ⇌ CO2 + Dianteisopentadecanoylphosphatidylethanolamine | cytosol | 4.1.1.65 | peg.1270 | -
stearoyl-lipoteichoic acid synthesis (n=24), linked, N-acetylglucosamine substituted | 24 UDP-N-acetylglucosamine + Stearoyllipoteichoic acid (n=24), linked, unsubstituted ⇌ 24 UDP + Stearoyllipoteichoic acid (n=24), linked, N-acetyl-D-glucosamine | cytosol | 2.7.8.- | peg.2180 | -
guanylate kinase (GMP:dATP) | dATP + GMP ⇌ GDP + dADP | cytosol | 2.7.4.8 | peg.2155 | -
isohexadecanoyl-lipoteichoic acid synthesis (n=24), linked, N-acetylglucosamine substituted | 24 UDP-N-acetylglucosamine + Isohexadecanoyllipoteichoic acid (n=24), linked, unsubstituted ⇌ 24 UDP + Isohexadecanoyllipoteichoic acid (n=24), linked, N-acetyl-D-glucosamine | cytosol | 2.7.8.- | peg.2180 | -
2-octaprenyl-6-methoxyphenol hydroxylase | O2 + 2-Octaprenyl-6-methoxyphenol → H2O + 2-Octaprenyl-6-methoxy-1,4-benzoquinone | cytosol | - | peg.846 | -
CDP-diacylglycerol synthetase (n-C18:1) | CTP + 1,2-dioctadec-11-enoyl-sn-glycerol 3-phosphate ⇌ PPi + CDP-1,2-dioctadec-11-enoylglycerol | cytosol | 2.7.7.41 | peg.1644 | -
Phosphatidylserine syntase (n-C18:1) | L-Serine + CDP-1,2-dioctadec-11-enoylglycerol → CMP + H+ + phosphatidylserine dioctadec-11-enoyl | cytosol | 2.7.8.8 | peg.1269 | -
Phosphatidylserine decarboxylase (n-C18:1) | 2 H+ + phosphatidylserine dioctadec-11-enoyl ⇌ CO2 + phosphatidylethanolamine dioctadec-11-enoyl | cytosol | 4.1.1.65 | peg.1270 | -
PPTT | Isopentenyldiphosphate + pendp → PPi + all-trans-Hexaprenyl diphosphate | cytosol | 2.5.1.33 | peg.1116 or peg.1836 | -
trans-hexaprenyltranstransferase | Isopentenyldiphosphate + all-trans-Hexaprenyl diphosphate → PPi + all-trans-Heptaprenyl diphosphate | cytosol | 2.5.1.30 | peg.1116 or peg.1836 | -
rxn12008 | Isopentenyldiphosphate + all-trans-Heptaprenyl diphosphate → PPi + Farnesylfarnesylgeraniol | cytosol | 2.5.1.- | peg.1116 or peg.1836 | -
acyl-CoA dehydrogenase (hexadecanoyl-CoA) | NADH + H+ + (2E)-Hexadecenoyl-CoA → NADH_C21H27N7O14P2 + Palmitoyl-CoA | cytosol | 1.3.99.3 | peg.1487 | -
anteisopentadecanoyl-lipoteichoic acid synthesis (n=24), linked, N-acetylglucosamine substituted | 24 UDP-N-acetylglucosamine + Anteisopentadecanoyllipoteichoic acid (n=24), linked, unsubstituted ⇌ 24 UDP + Anteisopentadecanoyllipoteichoic acid (n=24), linked, N-acetyl-D-glucosamine | cytosol | 2.7.8.- | peg.2180 | -
FACOAL140(ISO) | ATP + CoA + H+ + fa1 → PPi + AMP + fa1coa | cytosol | 6.2.1.3 | peg.1083 or peg.1488 or peg.1591 or peg.2136 | -
fatty-acid--CoA ligase (octadecenoate) | ATP + CoA + H+ + octadecenoate → PPi + AMP + Octadecenoyl-CoA | cytosol | 6.2.1.3 | peg.1083 or peg.1488 or peg.1591 or peg.2136 | -
2-Acetolactate methylmutase | ALCTT ⇌ 2-Oxo-3-hydroxyisovalerate | cytosol | 5.4.99.3 | peg.1271 | -
acyl-CoA dehydrogenase (dodecanoyl-CoA) | NADH + H+ + (2E)-Dodecenoyl-CoA → NADH_C21H27N7O14P2 + Lauroyl-CoA | cytosol | 1.3.99.3 | peg.1487 | -
CDP-diacylglycerol synthetase (n-C12:0) | CTP + 1,2-didodecanoyl-sn-glycerol 3-phosphate ⇌ PPi + CDP-1,2-didodecanoylglycerol | cytosol | 2.7.7.41 | peg.1644 | -
Phosphatidylserine syntase (n-C12:0) | L-Serine + CDP-1,2-didodecanoylglycerol → CMP + H+ + phosphatidylserine didodecanoyl | cytosol | 2.7.8.8 | peg.1269 | -
Phosphatidylserine decarboxylase (n-C12:0) | 2 H+ + phosphatidylserine didodecanoyl ⇌ CO2 + phosphatidylethanolamine didodecanoyl | cytosol | 4.1.1.65 | peg.1270 | -
3-Oxooctodecanoyl-ACP:malonyl-[acyl-carrier-protein] C-acyltransferase (decarboxylating) | H+ + hexadecanoyl-acp + Malonyl-acyl-carrierprotein- → CO2 + ACP + 3-Oxooctodecanoyl-ACP | cytosol | 2.3.1.0 | peg.1579 and peg.1583 | -
3-Hydroxyoctodecanoyl-ACP:NADP+ oxidoreductase | NADPH + H+ + 3-Oxooctodecanoyl-ACP ⇌ NADP + 3-Hydroxyoctodecanoyl-ACP | cytosol | 1.1.1.0 | peg.1581 | -
trans-Octodec-2-enoyl-ACP hydro-lyase | 3-Hydroxyoctodecanoyl-ACP ⇌ H2O + trans-Octodec-2-enoyl-ACP | cytosol | 4.2.1.0 | peg.1639 | -
trans-Octodec-2-enoyl-ACP:NAD+ oxidoreductase (A-specific) | NADH + H+ + trans-Octodec-2-enoyl-ACP → NADH_C21H27N7O14P2 + Octodecanoyl-ACP | cytosol | 1.3.1.0 | peg.2106 | -
CDP-diacylglycerol synthetase (n-C14:0) | CTP + 1,2-ditetradecanoyl-sn-glycerol 3-phosphate ⇌ PPi + CDP-1,2-ditetradecanoylglycerol | cytosol | 2.7.7.41 | peg.1644 | -
Phosphatidylserine syntase (n-C14:0) | L-Serine + CDP-1,2-ditetradecanoylglycerol → CMP + H+ + phosphatidylserine ditetradecanoyl | cytosol | 2.7.8.8 | peg.1269 | -
Phosphatidylserine decarboxylase (n-C14:0) | 2 H+ + phosphatidylserine ditetradecanoyl ⇌ CO2 + phosphatidylethanolamine ditetradecanoyl | cytosol | 4.1.1.65 | peg.1270 | -
aminopeptidase | H2O + gly-pro-L → Glycine + H+ + L-Proline | cytosol | - | peg.263 or peg.427 or peg.609 | -
isohexadecanoyl-phosphatidate cytidylyltransferase | CTP + 1,2-diisohexadecanoyl-sn-glycerol 3-phosphate ⇌ PPi + CDP-1,2-diisohexadecanoylglycerol | cytosol | 2.7.7.41 | peg.1644 | -
isohexadecanoyl-CDPdiacylglycerol-serine O-phosphatidyltransferase | L-Serine + CDP-1,2-diisohexadecanoylglycerol → CMP + H+ + Diisohexadecanoylphosphatidylserine | cytosol | 2.7.8.8 | peg.1269 | -
isohexadecanoyl-phosphatidylserine decarboxylase | 2 H+ + Diisohexadecanoylphosphatidylserine ⇌ CO2 + Diisohexadecanoylphosphatidylethanolamine | cytosol | 4.1.1.65 | peg.1270 | -
acyl-CoA dehydrogenase (octanoyl-CoA) | NADH + H+ + (2E)-Octenoyl-CoA → NADH_C21H27N7O14P2 + Octanoyl-CoA | cytosol | 1.3.99.3 | peg.1487 | -
NCAIR synthetase and NCAIR mutase | ATP + H2CO3 + AIR → ADP + Phosphate + H+ + 5'-Phosphoribosyl-4-carboxy-5-aminoimidazole | cytosol | - | peg.840 and peg.841 | -
Undecaprenyl-diphospho-N-acetylmuramoyl-(N-acetylglucosamine)- | ATP + NH3 + Undecaprenyl-diphospho-N-acetylmuramoyl-(N-acetylglucosamine)-L-alanyl-D-glutamyl-L-lysyl-D-alanyl-D-alanine → ADP + Phosphate + H+ + Undecaprenyl-diphospho-N-acetylmuramoyl-(N-acetylglucosamine)-L-alanyl-D-glutaminyl-L-lysyl-D-alanyl-D-alanine | cytosol | 6.3.1.2 | peg.488 | -
CDP-diacylglycerol synthetase (n-C14:1) | CTP + 1,2-ditetradec-7-enoyl-sn-glycerol 3-phosphate ⇌ PPi + CDP-1,2-ditetradec-7-enoylglycerol | cytosol | 2.7.7.41 | peg.1644 | -
Phosphatidylserine syntase (n-C14:1) | L-Serine + CDP-1,2-ditetradec-7-enoylglycerol → CMP + H+ + phosphatidylserine ditetradec-7-enoyl | cytosol | 2.7.8.8 | peg.1269 | -
Phosphatidylserine decarboxylase (n-C14:1) | 2 H+ + phosphatidylserine ditetradec-7-enoyl ⇌ CO2 + phosphatidylethanolamine ditetradec-7-enoyl | cytosol | 4.1.1.65 | peg.1270 | -
isoheptadecanoyl-lipoteichoic acid synthesis (n=24), linked, N-acetylglucosamine substituted | 24 UDP-N-acetylglucosamine + Isoheptadecanoyllipoteichoic acid (n=24), linked, unsubstituted ⇌ 24 UDP + Isoheptadecanoyllipoteichoic acid (n=24), linked, N-acetyl-D-glucosamine | cytosol | 2.7.8.- | peg.2180 | -
citrate hydro-lyase | Citrate ⇌ Isocitrate | cytosol | 4.2.1.3 | peg.974 | -
FACOAL170(ISO) | ATP + CoA + H+ + fa11 → PPi + AMP + fa11coa | cytosol | 6.2.1.3 | peg.1083 or peg.1488 or peg.1591 or peg.2136 | -
acyl-CoA dehydrogenase (tetradecanoyl-CoA) | NADH + H+ + (2E)-Tetradecenoyl-CoA → NADH_C21H27N7O14P2 + Myristoyl-CoA | cytosol | 1.3.99.3 | peg.1487 | -
Spontaneous Formaldehyde glutathione ligase | GSH + Formaldehyde ⇌ hydroxymethylglutathione | cytosol | - | - | -
Nitric oxide:Ferrocytochrome-c oxidoreductase | 2 H+ + Nitrite + dinitrogen → H2O + NO + dinitrogen | periplasm | 4.1.1.31 | peg.897 | -
cytochrome p460 N2O Production | 2 dinitrogen + Hydroxylamine + NO → 2 dinitrogen + Nitrous oxide + 3 H+ + H2O | periplasm | - | peg.934 and peg.1953 and peg.2235 and peg.1073 | -
NO_Dismutase | 2 NO → O2 + N2 | periplasm | - | - | - Closed in the default model.
cytochrome p460 N2O Production | 4 dinitrogen + 2 Hydroxylamine → 4 dinitrogen + Nitrous oxide + 8 H+ + H2O | periplasm | - | peg.934 and peg.1953 and peg.2235 and peg.1073 | -
hydrazine hydrolase | NH3 + Hydroxylamine → Hydrazine + H2O | periplasm | 1.7.99.8, 3.-.-.- | - | - Closed in the default model.
CoDenitrification2 | Hydroxylamine + Nitrite + H+ → Nitrous oxide + 2 H2O | periplasm | - | - | - Closed in the default model.
CoDenitrification3 | Nitrite + NH3 + H+ → N2 + 2 H2O | periplasm | - | - | - Closed in the default model.
succinate dehydrogenase | FADH2 + Ubiquinone-8 → FAD + Ubiquinol-8 | cytosol | - | (peg.1015 and peg.1016) or (peg.1015 and peg.1016 and peg.2265) | -
Maintenance | ATP + H2O → ADP + Phosphate | cytosol | - | - | -
Overall Balance | NH3 → NO + 2 Nitrous oxide + Hydroxylamine + 2 N2 + Nitrite | periplasm | - | - | - Closed in the default model.
b-ketoacyl synthetase (n-C16:1) | 13 NADPH + 19 H+ + Acetyl-CoA + 7 Malonyl-CoA → 6 H2O + 13 NADP + 8 CoA + 7 CO2 + hexadecenoate | cytosol | - | - | -
dihydroorotic acid (menaquinone-8) | S-Dihydroorotate + Menaquinone 8 → Orotate + Menaquinol 8 | cytosol | 1.3.3.1 | peg.2122 | -
biotin-carboxyl-carrier-protein:carbon-dioxide ligase (ADP-forming) | ATP + H2CO3 + Holo-[carboxylase] ⇌ ADP + Phosphate + H+ + Carboxybiotin-carboxyl-carrier protein | cytosol | 6.3.4.14 | peg.633 | -
Acetyl-CoA:carbon-dioxide ligase (ADP-forming) | Acetyl-CoA + Carboxybiotin-carboxyl-carrier protein ⇌ Malonyl-CoA + Holo-[carboxylase] | cytosol | 6.4.1.2 | peg.673 and peg.993 and peg.632 and peg.633 | -
S-adenosylmethione:2-demethylmenaquinone methyltransferase | S-Adenosyl-L-methionine + 2-Demethylmenaquinone 8 → S-Adenosyl-homocysteine + H+ + Menaquinone 8 | cytosol | - | peg.1102 | -
Methyltransferase | S-Adenosyl-homocysteine + H+ + 5-Methyltetrahydropteroyltri-L-glutamate ⇌ S-Adenosyl-L-methionine + Tetrahydropteroyltri-L-glutamate | cytosol | 2.1.1.- | peg.1376 | -
Biotin synthase | S-Adenosyl-L-methionine + S + Dethiobiotin → L-Methionine + H+ + BIOT + 5'-Deoxyadenosine | cytosol | 2.8.1.6 | peg.2196 | -
Cytochrome Exchange1 | Cytochrome c2+ + 2 Cytochrome c3+ → Cytochrome c3+ + 2 Cytochrome c2+ | cytosol | - | - | -
Cytochrome Exchange3 | 2 Cytochrome c2+ + Ubiquinone-8 + 2 H+ → 2 Cytochrome c3+ + Ubiquinol-8 | cytosol | - | - | -
EX NO3 e | Nitrate ⇌ Nitrate | extracellular space | - | - | - Closed in the default model.